One subsystem of AGORA 1.03 Bifidobacterium adolescentis ATCC 15703, a genome-scale metabolic model of Bifidobacterium adolescentis ATCC 15703: 8 reactions and 7 genes.

- apoprotein + Coenzyme A -> acyl carrier protein + proton + adenosine 3,5-bismonophosphate(4-) in the cytosol. acyl-carrier protein synthase (EC 2.7.8.7), encoded by 367928.17.peg.279.
- 2-Dehydropantoate + proton + Nicotinamide adenine dinucleotide phosphate - reduced <-> Nicotinamide adenine dinucleotide phosphate + (R)-Pantoate in the cytosol. 2 dehydropantoate 2 reductase, encoded by 367928.17.peg.84 or 367928.17.peg.85.
- ATP + (R)-Pantothenate -> D-4-Phosphopantothenate + ADP + proton in the cytosol. Pantothenate Kinase (EC 2.7.1.33), encoded by 367928.17.peg.514.
- D-4-Phosphopantothenate + ATP + L-cysteine -> N-((R)-4-Phosphopantothenoyl)-L-cysteine + AMP + proton + Diphosphate in the cytosol. Phosphopantothenate-Cysteine Ligase (EC 6.3.2, 6.3.2.5), encoded by 367928.17.peg.515.
- N-((R)-4-Phosphopantothenoyl)-L-cysteine + proton -> carbon dioxide + Pantetheine 4-phosphate in the cytosol. Phosphopantothenoylcysteine Decarboxylase (EC 4.1.1.36), encoded by 367928.17.peg.515 and 367928.17.peg.515.
- ATP + proton + Pantetheine 4-phosphate -> Dephospho-CoA + Diphosphate in the cytosol. Phosphopantetheine Adenylyltransferase (Ec 2.7.7.3), encoded by 367928.17.peg.246.
- ATP + Dephospho-CoA -> ADP + Coenzyme A + proton in the cytosol. Dephospho Coenzyme A Kinase (EC 2.7.1.24), encoded by 367928.17.peg.722.
- D-4-Phosphopantothenate + CTP + L-cysteine -> N-((R)-4-Phosphopantothenoyl)-L-cysteine + CMP + proton + Diphosphate in the cytosol. (R)-4-Phosphopantothenate:L-Cysteine Ligase Ec:6.3.2.5, encoded by 367928.17.peg.515.

Subsystem: CoA synthesis